Vitamin B12 metabolism in Salmonella enterica subsp enterica serovar Agona str 46 E 09
Subsystem of AGORA2 Salmonella enterica subsp enterica serovar Agona str 46 E 09, a genome-scale metabolic model of Salmonella enterica subsp enterica serovar Agona str 46 E 09, version 2.01. It holds 36 reactions and 30 genes.

reaction | equation | compartment | EC | gene rule | PMID
CBIAT: Cobinamide adenyltransferase | ATP + Cobinamide + H+ <-> Adenosyl cobinamide + triphosphate(5-) | cytosol | 2.5.1.17 | SA46_RS12975 | -
ADOCBIK: Adenosyl cobinamide kinase | Adenosyl cobinamide + ATP -> Adenosyl cobinamide phosphate + ADP + H+ | cytosol | 2.7.1.156 | SA46_RS16695 or (SA46_RS20130 or WP_000951827.1) | -
ACBIPGT: Adenosyl cobinamide phosphate guanyltransferase | Adenosyl cobinamide phosphate + GTP + H+ -> Adenosine-GDP-cobinamide + Diphosphate | cytosol | 2.7.1.156 | 1265623.3.2145_35.peg | -
ADOCBLS: Adenosylcobalamin 5-phosphate synthase | Adenosine-GDP-cobinamide + N1-(alpha-D-ribosyl)-5,6-dimethylbenzimidazole -> Adenosylcobalamin + GMP + H+ | cytosol | 3.1.3.73 | 1265623.3.2146_37.peg | -
ADOCBIK2: Adenosyl cobinamide kinase (GTP) | Adenosyl cobinamide + GTP -> Adenosyl cobinamide phosphate + GDP + H+ | cytosol | 2.7.1.156 | SA46_RS16695 or (WP_000951827.1 or SA46_RS20130) | -
CBL2D: NADH cobIIalamin oxidoreductase | 2 Cob(I)alamin + H+ + NAD+ <-> 2 Cob(II)alamin + NADH | cytosol | 1.16.1.4 | SA46_RS16520 | -
CPC3MT: precorrin-3B C17-methyltransferase | S-Adenosyl-L-methionine + cobalt-precorrin 3 -> S-Adenosyl-L-homocysteine + cobalt-precorrin 4 | cytosol | 2.1.1.131 | 1265623.3.2135_9.peg or 1265623.3.2136_9.peg | -
P1CM: S adenosyl L methionine precorrin 1 C methyltransferase | S-Adenosyl-L-methionine + Precorrin 1 <-> S-Adenosyl-L-homocysteine + dihydrosirohydrochlorin | cytosol | - | SA46_RS22560 | -
UPP3MT3: S adenosyl L methionine uroporphyrinogen III C methyltransferase | S-Adenosyl-L-methionine + Uroporphyrinogen III <-> S-Adenosyl-L-homocysteine + H+ + Precorrin 1 | cytosol | - | SA46_RS22560 | -
PC20M: precorrin-2 C20-methyltransferase | S-Adenosyl-L-methionine + dihydrosirohydrochlorin -> S-Adenosyl-L-homocysteine + H+ + Precorrin 3 A | cytosol | 2.1.1.130 | 1265623.3.2139.peg | -
SHCHD2: sirohydrochlorin dehydrogenase (NAD) | dihydrosirohydrochlorin + NAD+ -> H+ + NADH + sirohydrochlorin | cytosol | 1.3.1.76, 2.1.1.107 | 1265623.3.3482_1.peg or 1265623.3.3482_1.peg | -
SHCHCC2: sirohydrochlorin cobaltochelatase, irreversible | Co2+ + sirohydrochlorin -> cobalt-precorrin 2 + H+ | cytosol | 4.99.1.3 | 1265623.3.2138_3.peg | -
SHCHF: sirohydrochlorin ferrochelatase | Fe2+ + sirohydrochlorin -> 3 H+ + Siroheme | cytosol | 2.1.1.107, 1.3.1.76, 4.99.1.4 | SA46_RS16660 or SA46_RS22560 | -
CPC4MT: precorrin-4 C11-methyltransferase | S-Adenosyl-L-methionine + cobalt-precorrin 4 -> S-Adenosyl-L-homocysteine + cobalt-precorrin 5 + H+ | cytosol | 2.1.1.133 | - | -
CPC5MT: precorrin-5 C1-methyltransferase | S-Adenosyl-L-methionine + cobalt-precorrin 5 + H2O -> Acetaldehyde + S-Adenosyl-L-homocysteine + cobalt-precorrin 6 + H+ | cytosol | 2.1.1.- | - | -
CPC6R: precorrin-6A reductase | cobalt-precorrin 6 + H+ + NADPH -> cobalt-dihydro-precorrin 6 + NADP+ | cytosol | 1.3.1.54 | 1265623.3.2137_15.peg | -
CPC6MT: precorrin-6Y C5,15-methyltransferase (decarboxylating) | 2 S-Adenosyl-L-methionine + cobalt-dihydro-precorrin 6 -> 2 S-Adenosyl-L-homocysteine + CO2 + cobalt-precorrin 8 + H+ | cytosol | 2.1.1.132 | 1265623.3.2132.peg | -
CPC8MM: precorrin-8X methylmutase | cobalt-precorrin 8 <-> Cobyrinate | cytosol | 5.4.1.2 | 1265623.3.2130_24.peg | -
CYRDAS: Cob(II)yrinate a,c-diamide synthase (glutamine-hydrolysing) | 2 ATP + Cobyrinate + 2 L-glutamine + H2O -> 2 ADP + Cob(II)yrinate a,c diamide + 2 L-glutamate + H+ + Diphosphate | cytosol | 6.3.1.- | 1265623.3.2128_27.peg | -
CYRDAR: cob(II)yrinic acid a,c-diamide reductase | 2 Cob(II)yrinate a,c diamide + NADH -> 2 Cob(I)yrinate a,c diamide + H+ + NAD+ | cytosol | 1.16.8.1 | - | -
CYRDAAT: cob(I)yrinic acid a,c-diamide adenosyltransferase | ATP + Cob(I)yrinate a,c diamide + H+ -> Adenosyl cobyrinate diamide + triphosphate(5-) | cytosol | 2.5.1.17 | 1265623.3.1331_31.peg or 1265623.3.2113_31.peg | -
ADCYRS: adenosylcobyric acid synthase (glutamine-hydrolysing) | Adenosyl cobyrinate diamide + 4 ATP + 4 L-glutamine + 4 H2O -> adenosyl-cobyric acid + 4 ADP + 4 L-glutamate + 4 H+ + 4 phosphate | cytosol | 6.3.5.10 | 1265623.3.2144.peg | -
ADCPS1: adenosylcobinamide-phosphate synthase | adenosyl-cobyric acid + 1-Aminopropan-2-ol + ATP -> Adenosyl cobinamide + ADP + H+ + phosphate | cytosol | 6.3.1.10 | 1265623.3.1978.peg | -
ADCPS2: adenosylcobinamide-phosphate synthase | adenosyl-cobyric acid + D-1-Aminopropan-2-ol O-phosphate + ATP -> Adenosyl cobinamide phosphate + ADP + H+ + phosphate | cytosol | 6.3.1.10 | 1265623.3.2129.peg | -
CPC5MT2: Precorrin-5 C1-methyltransferase, step 2 | S-Adenosyl-L-methionine + Cobalt-precorrin-5b -> S-Adenosyl-L-homocysteine + cobalt-precorrin 6 | cytosol | - | 1265623.3.2131_13.peg | -
CPPPGO2: Oxygen Independent coproporphyrinogen-III oxidase | 2 S-Adenosyl-L-methionine + Coproporphyrinogen III -> 2 CO2 + 2 5-Deoxyadenosine + 2 L-methionine + Protoporphyrinogen IX | cytosol | 1.3.99.22 | SA46_RS17930 | -
PPPGO3: protoporphyrinogen oxidase (anaerobic) | 3 Fumarate + Protoporphyrinogen IX -> Protoporphyrin + 3 Succinate | cytosol | 1.3.3.4 | SA46_RS22365 | -
LTHRK: L threonine kinase | ATP + L-threonine -> ADP + H+ + L-Threonine O-3-phosphate | cytosol | 2.7.1.177 | - | -
THRPD: threonine-phosphate decarboxylase | H+ + L-Threonine O-3-phosphate -> D-1-Aminopropan-2-ol O-phosphate + CO2 | cytosol | 4.1.1.81 | 1265623.3.4012.peg | -
PC17M: precorrin-3B C17-methyltransferase | S-Adenosyl-L-methionine + Precorrin 3B -> S-Adenosyl-L-homocysteine + 3 H+ + Precorrin 4 | cytosol | 2.1.1.131 | 1265623.3.2135_9.peg or 1265623.3.2136_9.peg | -
PC11M: precorrin-4 C11-methyltransferase | S-Adenosyl-L-methionine + Precorrin 4 -> S-Adenosyl-L-homocysteine + H+ + Precorrin 5 | cytosol | 2.1.1.133 | 1265623.3.2134.peg | -
PC6AR: precorrin-6A reductase | H+ + NADPH + Precorrin 6A -> NADP+ + Precorrin 6B | cytosol | 1.3.1.54 | 1265623.3.2137_15.peg | -
PC6YM: precorrin-6Y C5,15-methyltransferase (decarboxylating) | 2 S-Adenosyl-L-methionine + Precorrin 6B -> 2 S-Adenosyl-L-homocysteine + CO2 + 2 H+ + Precorrin 8 | cytosol | 2.1.1.132 | 1265623.3.2133_17.peg | -
PC8XM: precorrin-8X methylmutase | H+ + Precorrin 8 -> Hydrogenobyrinate | cytosol | 5.4.1.2 | 1265623.3.2130_24.peg | -
R05224: Hydrogenobyrinate  <=> Hydrogenobyrinate a,c diamide | 2 ATP + 2 L-glutamine + H2O + Hydrogenobyrinate -> 2 ADP + 2 L-glutamate + H+ + Hydrogenobyrinate a,c diamide + Diphosphate | cytosol | 6.3.5.9, 6.3.5.11 | 1265623.3.2128_27.peg | -
RZ5PP: alpha-ribazole 5-phosphate phosphatase | N1-(5-Phospho-alpha-D-ribosyl)-5,6-dimethylbenzimidazole + H2O -> phosphate + N1-(alpha-D-ribosyl)-5,6-dimethylbenzimidazole | cytosol | 3.1.3.- | SA46_RS25000 | -